Folate Metabolism in an organism or community that the file does not name
Subsystem of fisetin_model (AndrasHartmann/OptPipe), a genome-scale metabolic model of an organism or community that the file does not name. It holds 7 reactions and 7 genes.

reaction | equation | compartment | EC | gene rule | PMID
bioF | L-Alanine -> kapa | cytoplasm | - | bioF | -
bioA | S-Adenosyl-L-methionine + kapa -> S-Adenosyl-L-homocysteine + 7,8-Diaminononanoate | cytoplasm | - | bioA | -
5,10-methylenetetrahydrofolate reductase (NADH) | H+ + NADH + 5,10-Methylenetetrahydrofolate -> NAD+ + 5-Methyltetrahydrofolate | cytoplasm | 1.5.1.20 | MTHFR2 | -
folD2 | NADP+ + 5,10-Methylenetetrahydrofolate <-> NADPH + 5,10-Methenyltetrahydrofolate | cytoplasm | - | folD2 | -
folD1 | H2O + 5,10-Methenyltetrahydrofolate <-> 10-Formyltetrahydrofolate | cytoplasm | - | folD1 | -
Formyltetrahydrofolate deformylase | H2O + 10-Formyltetrahydrofolate -> Formate + 5,6,7,8-Tetrahydrofolate | cytoplasm | 3.5.1.10 | FTHFD | -
metF | H+ + NADPH + 5,10-Methenyltetrahydrofolate -> NADP+ + 5,10-Methylenetetrahydrofolate | cytoplasm | - | metF | -

Genes: MTHFR2, folD2, FTHFD, folD1, metF, bioF, bioA